One subsystem of 123 (SBRG/bigg_models), a genome-scale metabolic model of an organism or community that the file does not name: 27 reactions and 33 genes.

1. Aconitate isomerase (spontaneous), EC 5.3.3.7
   trans-Aconitate <-> cis-Aconitate  (cytosol)
   Genes: none (spontaneous)

2. Trans-aconitate methyltransferase, EC 2.1.1.144
   S-Adenosyl-L-methionine + trans-Aconitate -> S-Adenosyl-L-homocysteine + E-3-carboxy-2-pentenedioate 6-methyl ester  (cytosol)
   Genes: EC55989_1652

3. Apolipoprotein N-acyltransferase (phosphatidylethanolamine, periplasm)
   applipoprotein + phosphatidylethanolamine (dihexadecanoyl, n-C16:0) -> lipoprotein + 2-Acyl-sn-glycero-3-phosphoethanolamine (n-C16:0)  (periplasm)
   Genes: EC55989_0652 and EC55989_1844

4. Apolipoprotein N-acyltransferase (phosphatidylglycerol, periplasm)
   applipoprotein + Phosphatidylglycerol (dihexadecanoyl, n-C16:0) -> lipoprotein + 2-Acyl-sn-glycero-3-phosphoglycerol (n-C16:0)  (periplasm)
   Genes: EC55989_0652 and EC55989_1844

5. ATP maintenance requirement, EC 3.6.1.15, 3.6.1.3, 3.6.1.5
   ATP + H2O -> ADP + H+ + Phosphate  (cytosol)

6. Catalase, EC 1.11.1.21, 1.11.1.6
   2 Hydrogen peroxide -> O2 + 2 H2O  (cytosol)
   Genes: EC55989_1900 or EC55989_4425 Closed in the default model.

7. Carbamate kinase, EC 2.7.2.2
   CO2 + Ammonium + ATP <-> ADP + Carbamoyl phosphate + 2 H+  (cytosol)
   Genes: EC55989_0535 or EC55989_0325 or EC55989_3161

8. Choline dehydrogenase, EC 1.1.1, 1.1.1.1
   Choline + NAD+ -> NADH + H+ + Betaine aldehyde  (cytosol)
   Genes: EC55989_0313

9. Betaine-aldehyde dehydrogenase, EC 1.2.1.8
   H2O + NAD+ + Betaine aldehyde -> Glycine betaine + 2 H+ + NADH  (cytosol)
   Genes: EC55989_0314

10. Betaine-aldehyde dehydrogenase, EC 1.2.1.8
   Betaine aldehyde + NADP+ + H2O -> Glycine betaine + NADPH + 2 H+  (cytosol)
   Genes: EC55989_0314

11. Cyanide sulfurtransferase, EC 2.8.1.1
   Hydrogen cyanide + Thiosulfate -> H+ + Sulfite + Thiocyanate  (cytosol)
   Genes: EC55989_3832

12. DsbA protein reoxidation reaction (aerobic)
   Ubiquinone-8 [cytosol] + periplasmic protein disulfide isomerase I (reduced) [periplasm] -> Ubiquinol-8 [cytosol] + periplasmic protein disulfide isomerase I (oxidized) [periplasm]
   Genes: EC55989_4336 and EC55989_1280

13. DsbA protein reoxidation reaction (anaerobic)
   Menaquinone 8 [cytosol] + periplasmic protein disulfide isomerase I (reduced) [periplasm] -> periplasmic protein disulfide isomerase I (oxidized) [periplasm] + Menaquinol 8 [cytosol]
   Genes: EC55989_4336 and EC55989_1280

14. DsbC:glutathione thiotransferase
   2 Reduced glutathione + protein disulfide isomerase II (oxidized) -> Oxidized glutathione + protein disulfide isomerase II (reduced)  (periplasm)
   Genes: EC55989_3179

15. DsbD reductase
   Reduced thioredoxin + fused thiol:disulfide interchange protein (oxidized) -> fused thiol:disulfide interchange protein (reduced) + Oxidized thioredoxin  (cytosol)
   Genes: (EC55989_4691 and EC55989_2872) or (EC55989_4691 and EC55989_4252)

16. DsbG:glutathione thiotransferase
   2 Reduced glutathione + periplasmic disulfide isomerase/thiol-disulphide oxidase (oxidized) -> periplasmic disulfide isomerase/thiol-disulphide oxidase (reduced) + Oxidized glutathione  (periplasm)
   Genes: EC55989_0597

17. Flavodoxin reductase (NADPH)
   2 flavodoxin semi oxidized + NADPH -> 2 Flavodoxin reduced + NADP+ + H+  (cytosol)
   Genes: (EC55989_0671 and EC55989_4402) or (EC55989_3181 and EC55989_4402)

18. Glutaredoxin reductase, EC 1.8.4.2
   glutaredoxin (oxidized) + 2 Reduced glutathione -> glutaredoxin (reduced) + Oxidized glutathione  (cytosol)
   Genes: EC55989_1177 or EC55989_4077 or EC55989_1822 or EC55989_0894

19. Glutathione peridoxase, EC 1.11.1.9
   Hydrogen peroxide + 2 Reduced glutathione -> 2 H2O + Oxidized glutathione  (cytosol)
   Genes: EC55989_1878

20. HCO3 equilibration reaction, EC 4.2.1.1
   CO2 + H2O <-> H+ + Bicarbonate  (cytosol)
   Genes: EC55989_0119 or EC55989_0346

21. Oxamate transcarbamoylase, EC 2.1.3.5
   Phosphate + Oxalureate -> Oxamate + Carbamoyl phosphate  (cytosol)

22. Selenophosphate synthase, EC 2.7.9.3
   ATP + Selenide + H2O -> Phosphate + AMP + Selenophosphate  (cytosol)
   Genes: EC55989_1931

23. Superoxide dismutase, EC 1.15.1.1
   2 H+ + 2 Superoxide anion -> O2 + Hydrogen peroxide  (cytosol)
   Genes: EC55989_4387 or EC55989_1824 Closed in the default model.

24. Superoxide dismutase, EC 1.15.1.1
   2 Superoxide anion + 2 H+ -> O2 + Hydrogen peroxide  (periplasm)
   Genes: EC55989_1814 Closed in the default model.

25. Hydrogen peroxide reductase (thioredoxin), EC 1.11.1.15, 1.11.1.16
   Hydrogen peroxide + Reduced thioredoxin -> Oxidized thioredoxin + 2 H2O  (cytosol)
   Genes: (EC55989_2763 and EC55989_4252) or (EC55989_2763 and EC55989_2872) or EC55989_1878

26. Uricase, EC 1.7.3.3
   Urate + 2 H2O + O2 -> Allantoin + Hydrogen peroxide + CO2  (cytosol)

27. Flavodoxin reductase (NADPH), EC 1.19.1.1, 1.19.1.
   NADPH + flavodoxin-oxidized + H+ -> flavodoxin-reduced + NADP+  (cytosol)
   Genes: (EC55989_0671 and EC55989_4402) or (EC55989_3181 and EC55989_4402)

Genes: EC55989_1652, EC55989_0652, EC55989_1844, EC55989_0314, EC55989_1900, EC55989_4425, EC55989_0535, EC55989_0325, EC55989_3161, EC55989_0313, EC55989_3832, EC55989_4336, EC55989_1280, EC55989_3179, EC55989_4691, EC55989_2872, EC55989_4252, EC55989_0597, EC55989_0671, EC55989_4402, EC55989_3181, EC55989_1177, EC55989_4077, EC55989_1822, EC55989_0894, EC55989_1878, EC55989_0119, EC55989_0346, EC55989_1931, EC55989_4387, EC55989_1824, EC55989_1814, EC55989_2763

Subsystem: Unassigned